Cysteine and methionine metabolism in Bartonella bacilliformis
Subsystem of 774.13 (emmamglass/PATHGENN), a genome-scale metabolic model of Bartonella bacilliformis. It holds 12 reactions and 15 genes.
The model file names no subsystems; reactions are grouped by the subsystem or pathway that their identifiers have in BiGG, VMH, KEGG or MetaCyc, so a group may be only a fragment of its pathway.
Identifiers like bbk:BARBAKC583_0022 are KEGG genes, often of other species, which seem to stand in for this genome's matching genes.

- (2R)-3-Sulfolactate + NAD <=> 3-Sulfopyruvate + NADH + H+ in the cytosol. (R)-2-hydroxyacid:NAD+ oxidoreductase (EC 1.1.1.272, 1.1.1.337), encoded by bbk:BARBAKC583_0022.
- L-Cysteate + 2-Oxoglutarate <=> L-Glutamate + 3-Sulfopyruvate in the cytosol. L-Cysteate:2-oxoglutarate aminotransferase (EC 2.6.1.1), encoded by bbk:BARBAKC583_0979.
- 3-Sulfinoalanine + 2-Oxoglutarate <=> 3-Sulfinopyruvate + L-Glutamate in the cytosol. 3-Sulfino-L-Alanine:2-Oxoglutarate Aminotransferase (EC 2.6.1.1), encoded by bbk:BARBAKC583_0979.
- Mercaptopyruvate + L-Glutamate <=> 2-Oxoglutarate + L-Cysteine in the cytosol. CGT (EC 2.6.1.1, 2.6.1.3), encoded by bbk:BARBAKC583_0979.
- H2S + O-Acetyl-L-serine => Acetate + L-Cysteine in the cytosol. Cysteine Synthase (EC 2.5.1.47, 2.5.1.65), encoded by thap:FNC98_15825 or pfla:Pflav_073950.
- L-Serine <=> Dehydroalanine + H2O in the cytosol. L-Serine hydro-lyase (deaminating) (EC 4.3.1.17), encoded by thd:BHV28_08360 or banc:PU02_1093 or barn:D1092_02865 or bcd:BARCL_0889 or baus:BAnh1_05330.
- Homocysteine + 5-Methyltetrahydrofolate <=> L-Methionine + Tetrahydrofolate in the cytosol. 5-Methyltetrahydrofolate:L-homocysteine S-methyltransferase (EC 2.1.1.13), encoded by daa:AKL17_2636.
- H2O + L-Methionine => 2-Oxobutyrate + MTTL + NH3 in the cytosol. L-Methionine methanethiol-lyase (deaminating) (EC 4.4.1.11), encoded by cbi:CLJ_B0032.
- H2O + ATP + L-Methionine => Phosphate + PPi + S-Adenosyl-L-methionine + H+ in the cytosol. Methionine Adenosyltransferase (EC 2.5.1.6), encoded by bbk:BARBAKC583_1249.
- DNA cytosine + S-Adenosyl-L-methionine <=> DNA 5-methylcytosine + S-Adenosyl-homocysteine + H+ in the cytosol. DNA (cytosine-5-)-methyltransferase (EC 2.1.1.37), encoded by gle:CJD39_08640 or ank:AnaeK_3948.
- H2O + S-Adenosyl-homocysteine <=> S-Ribosylhomocysteine + Adenine in the cytosol. S-Adenosyl-L-homocysteine homocysteinylribohydrolase (EC 3.2.2.9), encoded by bfm:BP422_16595.
- 5-Methylthioadenosine + H2O <=> 5-Methylthio-D-ribose + Adenine in the cytosol. 5'-methylthioadenosine nucleosidase (EC 3.2.2.16, 3.2.2.9), encoded by bfm:BP422_16595.